Cardiolipin Biosynthesis CL(10:0/i-15:0/i-18:0/a-25:0) (PW183303)

Organism: Homo sapiens
Category: Metabolic

Summary:
Cardiolipin (CL) is an important component of the inner mitochondrial membrane where it constitutes about 20% of the total lipid composition. It is essential for the optimal function of numerous enzymes that are involved in mitochondrial energy metabolism (Wikipedia). Cardiolipin biosynthesis occurs mainly in the mitochondria, but there also exists an alternative synthesis route for CDP-diacylglycerol that takes place in the endoplasmic reticulum. This second route may supplement this pathway. All membrane-localized enzymes are coloured dark green in the image. First, dihydroxyacetone phosphate (or glycerone phosphate) from glycolysis is used by the cytosolic enzyme glycerol-3-phosphate dehydrogenase [NAD(+)] to synthesize sn-glycerol 3-phosphate. Second, the mitochondrial outer membrane enzyme glycerol-3-phosphate acyltransferase esterifies an acyl-group to the sn-1 position of sn-glycerol 3-phosphate to form 1-acyl-sn-glycerol 3-phosphate (lysophosphatidic acid or LPA). Third, the enzyme 1-acyl-sn-glycerol-3-phosphate acyltransferase converts LPA into phosphatidic acid (PA or 1,2-diacyl-sn-glycerol 3-phosphate) by esterifying an acyl-group to the sn-2 position of the glycerol backbone. PA is then transferred to the inner mitochondrial membrane to continue cardiolipin synthesis. Fourth, magnesium-dependent phosphatidate cytidylyltransferase catalyzes the conversion of PA into CDP-diacylglycerol. Fifth, CDP-diacylglycerol--glycerol-3-phosphate 3-phosphatidyltransferase synthesizes phosphatidylglycerophosphate (PGP). Sixth, phosphatidylglycerophosphatase and protein-tyrosine phosphatase dephosphorylates PGP to form phosphatidylglycerol (PG). Last, cardiolipin synthase catalyzes the synthesis of cardiolipin by transferring a phosphatidyl group from a second CDP-diacylglycerol to PG. It requires a divalent metal cation cofactor.

Proteins:
Glycerol-3-phosphate dehydrogenase [NAD(+)], cytoplasmic (GPD1, P21695); 1-Acyl-sn-glycerol-3-phosphate acyltransferase epsilon (AGPAT5, Q9NUQ2); Phosphatidate cytidylyltransferase 2 (CDS2, O95674); CDP-diacylglycerol--glycerol-3-phosphate 3-phosphatidyltransferase, mitochondrial (PGS1, Q32NB8); Phosphatidylglycerophosphatase and protein-tyrosine phosphatase 1 (PTPMT1, Q8WUK0); Cardiolipin synthase (CRLS1, Q9UJA2); Glycerol-3-phosphate acyltransferase

Genes in the diagram:
GPAM

Metabolites:
CDP-DG(i-18:0/a-25:0); Coenzyme A; Cytidine monophosphate; Cytidine triphosphate; Decanoyl-CoA; Dihydroxyacetone phosphate; Glycerol 3-phosphate; Hydrogen Ion; Isopentadecanoyl-CoA; LysoPA(10:0/0:0); NAD; NADH; PA(10:0/i-15:0); PG(16:0/16:0); Phosphate; Pyrophosphate; Water

Reactions among these elements:
1. Dihydroxyacetone phosphate + NADH => Glycerol 3-phosphate + NAD; catalyst: Glycerol-3-phosphate dehydrogenase [NAD(+)], cytoplasmic (GPD1)
2. Decanoyl-CoA + Glycerol 3-phosphate => Coenzyme A + LysoPA(10:0/0:0); catalyst: Glycerol-3-phosphate acyltransferase (GPAM), glycerol-3-phosphate acyltransferase
3. LysoPA(10:0/0:0) + Isopentadecanoyl-CoA => Coenzyme A + PA(10:0/i-15:0); catalyst: 1-Acyl-sn-glycerol-3-phosphate acyltransferase epsilon

References:
PMID 16678169, PMID 21173190, PMID 22409430, PMID 18238778, PMID 16460752